Amino acid metabolism: Lysine degradation in an organism or community that the file does not name
Subsystem of bigg_universe (cdanielmachado/carveme), a genome-scale metabolic model of an organism or community that the file does not name. It holds 3 reactions.
The model file names no subsystems; reactions are grouped by the subsystem or pathway that their identifiers have in BiGG, VMH, KEGG or MetaCyc, so a group may be only a fragment of its pathway.

1. L-lysine-alpha-ketoglutarate reductase (SACCD_c)
   2-Oxoglutarate + H+ + L-Lysine + Nicotinamide adenine dinucleotide phosphate - reduced <-> H2O + Nicotinamide adenine dinucleotide phosphate + L Saccharopine  (cytosol)

2. Aminoadipic semialdehyde synthase (AASS_c)
   H2O + Nicotinamide adenine dinucleotide + L Saccharopine <-> L 2 Aminoadipate 6 semialdehyde + L-Glutamate + H+ + Nicotinamide adenine dinucleotide - reduced  (cytosol)

3. L-aminoadipate-semialdehyde dehydrogenase (NADPH) (AASDH1_c)
   L 2 Aminoadipate 6 semialdehyde + H2O + Nicotinamide adenine dinucleotide phosphate <-> L 2 Aminoadipate + 2 H+ + Nicotinamide adenine dinucleotide phosphate - reduced  (cytosol)